Fructose and mannose metabolism in Helicobacter pylori 52
Subsystem of AGORA2 Helicobacter pylori 52, a genome-scale metabolic model of Helicobacter pylori 52, version 2.01. It holds 8 reactions and 10 genes.
Reactions are grouped by the subsystem they have in other AGORA2 strains.

1. D-Fructose 1-Phosphate D-Glyceraldehyde-3-Phosphate-Lyase (FBA2), EC 4.1.2.13
   D-Fructose 1-phosphate <-> Dihydroxyacetone phosphate + D-Glyceraldehyde  (cytoplasm)
   Genes: HPKB_RS00930

2. Mannose-1-Phosphate Guanylyltransferase (GDP) (MAN1PT2), EC 2.7.7.22
   GDP + H+ + D-Mannose 1-phosphate -> GDP-alpha-D-mannose(2-) + phosphate  (cytoplasm)
   Genes: HPKB_RS06485 or HPKB_RS06485

3. GDP-D-Mannose Dehydratase (GMAND), EC 4.2.1.47
   GDP-alpha-D-mannose(2-) -> GDP-4-dehydro-6-deoxy-alpha-D-mannose(2-) + H2O  (cytoplasm)
   Genes: WP_014533533.1 or HPKB_RS06480

4. GDP-L-Fucose Synthase (GFUCS), EC 1.1.1.271
   GDP-4-dehydro-6-deoxy-alpha-D-mannose(2-) + H+ + NADPH -> GDP-L-fucose(2-) + NADP+  (cytoplasm)
   Genes: HPKB_RS06475

5. Phosphomannomutase (PMANM), EC 5.4.2.8
   D-Mannose 1-phosphate <-> D-Mannose 6-phosphate  (cytoplasm)
   Genes: HPKB_RS06135

6. Mannose-6-Phosphate Isomerase (MAN6PI), EC 5.3.1.8
   D-Mannose 6-phosphate <-> D-Fructose 6-phosphate  (cytoplasm)
   Genes: HPKB_RS06485

7. salicylaldehyde:NAD+ oxidoreductase (SCALDOR)
   H2O + NAD+ + Salicylaldehyde <-> 2 H+ + NADH + Salicylic acid, o-Hydroxybenzoic acid  (cytoplasm)
   Genes: HPKB_RS05685 or WP_000860947.1

8. xylose isomerase (XYLI2), EC 5.3.1.5
   D-glucose <-> D-Fructose  (cytoplasm)
   Genes: HPKB_RS05575 or WP_000957635.1